AGORA2 Escherichia coli 3003: Transport, periplasmatic (part 3 of 6)
Organism: Escherichia coli 3003
1139 reactions.

reaction | equation | compartment | EC | gene rule | PMID
CVM1GLUCtex: cerivastatin-M1-glucuronide diffusion extracellular to periplasm | cerivastatin-M1-glucuronide [extracellular space] <-> cerivastatin-M1-glucuronide [periplasm] | several | - | - | -
CVM1GLUCt2pp: Glucuronate transport in via proton symport cerivastatin-M1-glucuronide, periplasmatic | cerivastatin-M1-glucuronide [periplasm] + H+ [periplasm] -> cerivastatin-M1-glucuronide [cytosol] + H+ [cytosol] | several | - | - | -
CVM23GLUCtex: cerivastatin-M23-glucuronide diffusion extracellular to periplasm | cerivastatin-M23-glucuronide [extracellular space] <-> cerivastatin-M23-glucuronide [periplasm] | several | - | - | -
CVM23GLUCt2pp: Glucuronate transport in via proton symport cerivastatin-M23-glucuronide, periplasmatic | cerivastatin-M23-glucuronide [periplasm] + H+ [periplasm] -> cerivastatin-M23-glucuronide [cytosol] + H+ [cytosol] | several | - | - | -
CYTDtex: Cytidine diffusion extracellular to periplasm | Cytidine [extracellular space] <-> Cytidine [periplasm] | several | - | - | -
CYTDt2pp: cytidine transport in via proton symport, periplasmatic | Cytidine [periplasm] + H+ [periplasm] -> Cytidine [cytosol] + H+ [cytosol] | several | - | - | -
CYTDt4pp: Cytidine Transport in via Sodium Symport, periplasmatic | Cytidine [periplasm] + Sodium [periplasm] -> Cytidine [cytosol] + Sodium [cytosol] | several | - | - | -
DAA_GLCtex: Deaminated Amiodarone Glucuronide (M14) diffusion extracellular to periplasm | Deaminated Amiodarone Glucuronide (M14) [extracellular space] <-> Deaminated Amiodarone Glucuronide (M14) [periplasm] | several | - | - | -
DAA_GLCt2pp: Glucuronate transport in via proton symport Deaminated Amiodarone Glucuronide (M14), periplasmatic | Deaminated Amiodarone Glucuronide (M14) [periplasm] + H+ [periplasm] -> Deaminated Amiodarone Glucuronide (M14) [cytosol] + H+ [cytosol] | several | - | - | -
DAAtepp: beta-glucuronidase reaction product export Deaminated Amiodarone (M5), periplasmatic | Deaminated Amiodarone (M5) [cytosol] -> Deaminated Amiodarone (M5) [periplasm] | several | - | - | -
DAAtex: Deaminated Amiodarone (M5) diffusion extracellular to periplasm | Deaminated Amiodarone (M5) [extracellular space] <-> Deaminated Amiodarone (M5) [periplasm] | several | - | - | -
DAD_2tex: 2-deoxyadenosine diffusion extracellular to periplasm | 2-deoxyadenosine [extracellular space] <-> 2-deoxyadenosine [periplasm] | several | - | - | -
DADNt2rpp: deoxyadenosine transport in via proton symport reversible, periplasmatic | 2-deoxyadenosine [periplasm] + H+ [periplasm] <-> 2-deoxyadenosine [cytosol] + H+ [cytosol] | several | - | - | -
DCF_GLCtex: Diclofenac Acyl Glucuronide diffusion extracellular to periplasm | Diclofenac Acyl Glucuronide [extracellular space] <-> Diclofenac Acyl Glucuronide [periplasm] | several | - | - | -
DCF_GLCt2pp: Glucuronate transport in via proton symport Diclofenac Acyl Glucuronide, periplasmatic | Diclofenac Acyl Glucuronide [periplasm] + H+ [periplasm] -> Diclofenac Acyl Glucuronide [cytosol] + H+ [cytosol] | several | - | - | -
DCFtepp: beta-glucuronidase reaction product export Diclofenac, periplasmatic | Diclofenac [cytosol] -> Diclofenac [periplasm] | several | - | - | -
DCFtex: Diclofenac diffusion extracellular to periplasm | Diclofenac [extracellular space] <-> Diclofenac [periplasm] | several | - | - | -
DCHACtex: deoxycholic acid diffusion extracellular to periplasm | deoxycholic acid [extracellular space] <-> deoxycholic acid [periplasm] | several | - | - | -
DCYTtex: Deoxycytidine diffusion extracellular to periplasm | Deoxycytidine [extracellular space] <-> Deoxycytidine [periplasm] | several | - | - | -
DCYTt2rpp: deoxycytidine transport in via proton symport reversible, periplasmatic | Deoxycytidine [periplasm] + H+ [periplasm] <-> Deoxycytidine [cytosol] + H+ [cytosol] | several | - | - | -
DDEA_GLCtex: Di-N-Desethylamiodarone Glucuronide Conjugate (DDEA_Glc)  diffusion extracellular to periplasm | Di-N-Desethylamiodarone Glucuronide Conjugate (DDEA_Glc) [extracellular space] <-> Di-N-Desethylamiodarone Glucuronide Conjugate (DDEA_Glc) [periplasm] | several | - | - | -
DDEA_GLCt2pp: Glucuronate transport in via proton symport Di-N-Desethylamiodarone Glucuronide Conjugate (DDEA_Glc), periplasmatic | Di-N-Desethylamiodarone Glucuronide Conjugate (DDEA_Glc) [periplasm] + H+ [periplasm] -> Di-N-Desethylamiodarone Glucuronide Conjugate (DDEA_Glc) [cytosol] + H+ [cytosol] | several | - | - | -
DDEAtepp: beta-glucuronidase reaction product export Di-N-Desethylamiodarone (DDEA), periplasmatic | Di-N-Desethylamiodarone (DDEA) [cytosol] -> Di-N-Desethylamiodarone (DDEA) [periplasm] | several | - | - | -
DDEAtex: Di-N-Desethylamiodarone (DDEA)  diffusion extracellular to periplasm | Di-N-Desethylamiodarone (DDEA) [extracellular space] <-> Di-N-Desethylamiodarone (DDEA) [periplasm] | several | - | - | -
DES_ASTZL_GLCtex: Desmethylastemozole Glucuronide diffusion extracellular to periplasm | Desmethylastemozole Glucuronide [extracellular space] <-> Desmethylastemozole Glucuronide [periplasm] | several | - | - | -
DES_ASTZL_GLCt2pp: Glucuronate transport in via proton symport Desmethylastemozole Glucuronide, periplasmatic | Desmethylastemozole Glucuronide [periplasm] + H+ [periplasm] -> Desmethylastemozole Glucuronide [cytosol] + H+ [cytosol] | several | - | - | -
DES_ASTZLtepp: beta-glucuronidase reaction product export Desmethylastemizole, periplasmatic | Desmethylastemizole [cytosol] -> Desmethylastemizole [periplasm] | several | - | - | -
DES_ASTZLtex: Desmethylastemizole diffusion extracellular to periplasm | Desmethylastemizole [extracellular space] <-> Desmethylastemizole [periplasm] | several | - | - | -
DFDCYTDtex: Gemcitabine diffusion extracellular to periplasm | Gemcitabine [extracellular space] <-> Gemcitabine [periplasm] | several | - | - | -
DFDCYTDDepp: Cytidine Deaminase (Gemcitabine), periplasmatic | Gemcitabine + H2O + H+ -> 2,2-Difluorodeoxyuridine + Ammonium | periplasm | - | - | -
DFDURItex: 2,2-Difluorodeoxyuridine diffusion extracellular to periplasm | 2,2-Difluorodeoxyuridine [extracellular space] <-> 2,2-Difluorodeoxyuridine [periplasm] | several | - | - | -
DGCHOLtex: glycochenodeoxycholate diffusion extracellular to periplasm | glycochenodeoxycholate [extracellular space] <-> glycochenodeoxycholate [periplasm] | several | - | - | -
DGSNtex: Deoxyguanosine diffusion extracellular to periplasm | Deoxyguanosine [extracellular space] <-> Deoxyguanosine [periplasm] | several | - | - | -
DGSNt2pp: deoxyguanosine transport in via proton symport, periplasmatic | Deoxyguanosine [periplasm] + H+ [periplasm] -> Deoxyguanosine [cytosol] + H+ [cytosol] | several | - | - | -
DH5FURAtex: 5,6-Dihydro-5-fluorouracil diffusion extracellular to periplasm | 5,6-Dihydro-5-fluorouracil [extracellular space] <-> 5,6-Dihydro-5-fluorouracil [periplasm] | several | - | - | -
DH5FURAtpp: 5,6-Dihydro 5-Fluoro Uracil Transport via Faciliated Diffusion, periplasmatic | 5,6-Dihydro-5-fluorouracil [periplasm] <-> 5,6-Dihydro-5-fluorouracil [cytosol] | several | - | - | -
DIGOXIN_GLCtex: Digoxin 16-Glucuronide diffusion extracellular to periplasm | Digoxin 16-Glucuronide [extracellular space] <-> Digoxin 16-Glucuronide [periplasm] | several | - | - | -
DIGOXIN_GLCt2pp: Glucuronate transport in via proton symport Digoxin 16-Glucuronide, periplasmatic | Digoxin 16-Glucuronide [periplasm] + H+ [periplasm] -> Digoxin 16-Glucuronide [cytosol] + H+ [cytosol] | several | - | - | -
DIGOXINtepp: beta-glucuronidase reaction product export Digoxin, periplasmatic | Digoxin [cytosol] -> Digoxin [periplasm] | several | - | - | -
DIGOXINtex: Digoxin diffusion extracellular to periplasm | Digoxin [extracellular space] <-> Digoxin [periplasm] | several | - | - | -
DINtex: Deoxyinosine diffusion extracellular to periplasm | Deoxyinosine [extracellular space] <-> Deoxyinosine [periplasm] | several | - | - | -
DINSt2pp: deoxyinosine transport in via proton symport, periplasmatic | Deoxyinosine [periplasm] + H+ [periplasm] -> Deoxyinosine [cytosol] + H+ [cytosol] | several | - | - | -
DLB_GLCtex: Deleobuvir Glucuronide diffusion extracellular to periplasm | Deleobuvir Glucuronide [extracellular space] <-> Deleobuvir Glucuronide [periplasm] | several | - | - | -
DLB_GLCt2pp: Glucuronate transport in via proton symport Deleobuvir Glucuronide, periplasmatic | Deleobuvir Glucuronide [periplasm] + H+ [periplasm] -> Deleobuvir Glucuronide [cytosol] + H+ [cytosol] | several | - | - | -
DLBtepp: beta-glucuronidase reaction product export Deleobuvir, periplasmatic | Deleobuvir [cytosol] -> Deleobuvir [periplasm] | several | - | - | -
DLBtex: Deleobuvir diffusion extracellular to periplasm | Deleobuvir [extracellular space] <-> Deleobuvir [periplasm] | several | - | - | -
DMAtex: Dimethylamine diffusion extracellular to periplasm | Dimethylamine [extracellular space] <-> Dimethylamine [periplasm] | several | - | - | -
DMAt2rpp: Dimethylamine transport via proton symport, reversible, periplasmatic | Dimethylamine [periplasm] + H+ [periplasm] <-> Dimethylamine [cytosol] + H+ [cytosol] | several | - | - | -
DMSOtex: Dimethyl sulfoxide diffusion extracellular to periplasm | Dimethyl sulfoxide [extracellular space] <-> Dimethyl sulfoxide [periplasm] | several | - | - | -
DMStex: Dimethyl sulfide diffusion extracellular to periplasm | Dimethyl sulfide [extracellular space] <-> Dimethyl sulfide [periplasm] | several | - | - | -
DNPZ_5DEStepp: beta-glucuronidase reaction product export 5-O-Desmethyl Donepezil, periplasmatic | 5-O-Desmethyl Donepezil [cytosol] -> 5-O-Desmethyl Donepezil [periplasm] | several | - | - | -
DNPZ_5DEStex: 5-O-Desmethyl Donepezil diffusion extracellular to periplasm | 5-O-Desmethyl Donepezil [extracellular space] <-> 5-O-Desmethyl Donepezil [periplasm] | several | - | - | -
DNPZ_6DEStepp: beta-glucuronidase reaction product export 6-O-Desmethyldonepezil, periplasmatic | 6-O-Desmethyldonepezil [cytosol] -> 6-O-Desmethyldonepezil [periplasm] | several | - | - | -
DNPZ_6DEStex: 6-O-Desmethyldonepezil diffusion extracellular to periplasm | 6-O-Desmethyldonepezil [extracellular space] <-> 6-O-Desmethyldonepezil [periplasm] | several | - | - | -
DNPZ_M11tex: Donepezil Metabolite M11 diffusion extracellular to periplasm | Donepezil Metabolite M11 [extracellular space] <-> Donepezil Metabolite M11 [periplasm] | several | - | - | -
DNPZ_M11t2pp: Glucuronate transport in via proton symport Donepezil Metabolite M11, periplasmatic | Donepezil Metabolite M11 [periplasm] + H+ [periplasm] -> Donepezil Metabolite M11 [cytosol] + H+ [cytosol] | several | - | - | -
DNPZ_M12tex: Donepezil Metabolite M12 diffusion extracellular to periplasm | Donepezil Metabolite M12 [extracellular space] <-> Donepezil Metabolite M12 [periplasm] | several | - | - | -
DNPZ_M12t2pp: Glucuronate transport in via proton symport Donepezil Metabolite M12, periplasmatic | Donepezil Metabolite M12 [periplasm] + H+ [periplasm] -> Donepezil Metabolite M12 [cytosol] + H+ [cytosol] | several | - | - | -
DNPZ_M13tex: Donepezil Metabolite M13 diffusion extracellular to periplasm | Donepezil Metabolite M13 [extracellular space] <-> Donepezil Metabolite M13 [periplasm] | several | - | - | -
DNPZ_M13t2pp: Glucuronate transport in via proton symport Donepezil Metabolite M13, periplasmatic | Donepezil Metabolite M13 [periplasm] + H+ [periplasm] -> Donepezil Metabolite M13 [cytosol] + H+ [cytosol] | several | - | - | -
DNPZ_M14tex: Donepezil Metabolite M14 diffusion extracellular to periplasm | Donepezil Metabolite M14 [extracellular space] <-> Donepezil Metabolite M14 [periplasm] | several | - | - | -
DNPZ_M14t2pp: Glucuronate transport in via proton symport Donepezil Metabolite M14, periplasmatic | Donepezil Metabolite M14 [periplasm] + H+ [periplasm] -> Donepezil Metabolite M14 [cytosol] + H+ [cytosol] | several | - | - | -
DNPZ_M9tepp: beta-glucuronidase reaction product export Donepezil Metabolite M9, periplasmatic | Donepezil Metabolite M9 [cytosol] -> Donepezil Metabolite M9 [periplasm] | several | - | - | -
DNPZ_M9tex: Donepezil Metabolite M9 diffusion extracellular to periplasm | Donepezil Metabolite M9 [extracellular space] <-> Donepezil Metabolite M9 [periplasm] | several | - | - | -
DOH_ETR_GLCtex: Etravarine Dihydroxylated Glucuronide diffusion extracellular to periplasm | Etravarine Dihydroxylated Glucuronide [extracellular space] <-> Etravarine Dihydroxylated Glucuronide [periplasm] | several | - | - | -
DOH_ETR_GLCt2pp: Glucuronate transport in via proton symport Etravarine Dihydroxylated Glucuronide, periplasmatic | Etravarine Dihydroxylated Glucuronide [periplasm] + H+ [periplasm] -> Etravarine Dihydroxylated Glucuronide [cytosol] + H+ [cytosol] | several | - | - | -
DOH_ETRtepp: beta-glucuronidase reaction product export Etravarine Dihydroxylated (M4  M5  M6), periplasmatic | Etravarine Dihydroxylated (M4, M5, M6) [cytosol] -> Etravarine Dihydroxylated (M4, M5, M6) [periplasm] | several | - | - | -
DOH_ETRtex: Etravarine Dihydroxylated (M4, M5, M6) diffusion extracellular to periplasm | Etravarine Dihydroxylated (M4, M5, M6) [extracellular space] <-> Etravarine Dihydroxylated (M4, M5, M6) [periplasm] | several | - | - | -
DOH_VCZ_GLCtex: Dihydroxyvoriconazole Glucuronide diffusion extracellular to periplasm | Dihydroxyvoriconazole Glucuronide [extracellular space] <-> Dihydroxyvoriconazole Glucuronide [periplasm] | several | - | - | -
DOH_VCZ_GLCt2pp: Glucuronate transport in via proton symport Dihydroxyvoriconazole Glucuronide, periplasmatic | Dihydroxyvoriconazole Glucuronide [periplasm] + H+ [periplasm] -> Dihydroxyvoriconazole Glucuronide [cytosol] + H+ [cytosol] | several | - | - | -
DOH_VCZtepp: beta-glucuronidase reaction product export Dihydroxyvoriconazole, periplasmatic | Dihydroxyvoriconazole [cytosol] -> Dihydroxyvoriconazole [periplasm] | several | - | - | -
DOH_VCZtex: Dihydroxyvoriconazole diffusion extracellular to periplasm | Dihydroxyvoriconazole [extracellular space] <-> Dihydroxyvoriconazole [periplasm] | several | - | - | -
DRIBtex: 2-deoxy-D-ribose diffusion extracellular to periplasm | 2-deoxy-D-ribose [extracellular space] <-> 2-deoxy-D-ribose [periplasm] | several | - | - | -
DRIBabcpp: Deoxyribose transport via ABC system, periplasmatic | ATP [cytosol] + 2-deoxy-D-ribose [periplasm] + H2O [cytosol] -> ADP [cytosol] + 2-deoxy-D-ribose [cytosol] + H+ [cytosol] + phosphate [cytosol] | several | - | - | -
DURItex: Deoxyuridine diffusion extracellular to periplasm | Deoxyuridine [extracellular space] <-> Deoxyuridine [periplasm] | several | - | - | -
DURIt2pp: deoxyuridine transport in via proton symport, periplasmatic | Deoxyuridine [periplasm] + H+ [periplasm] -> Deoxyuridine [cytosol] + H+ [cytosol] | several | - | - | -
DXO_GLCtex: Dextrorphan O-Glucuronide diffusion extracellular to periplasm | Dextrorphan O-Glucuronide [extracellular space] <-> Dextrorphan O-Glucuronide [periplasm] | several | - | - | -
DXO_GLCt2pp: Glucuronate transport in via proton symport Dextrorphan O-Glucuronide, periplasmatic | Dextrorphan O-Glucuronide [periplasm] + H+ [periplasm] -> Dextrorphan O-Glucuronide [cytosol] + H+ [cytosol] | several | - | - | -
DXOtepp: beta-glucuronidase reaction product export Dextrorphan, periplasmatic | Dextrorphan [cytosol] -> Dextrorphan [periplasm] | several | - | - | -
DXOtex: Dextrorphan diffusion extracellular to periplasm | Dextrorphan [extracellular space] <-> Dextrorphan [periplasm] | several | - | - | -
EFV_GLCtex: Efavirenz Glucuronide diffusion extracellular to periplasm | Efavirenz Glucuronide [extracellular space] <-> Efavirenz Glucuronide [periplasm] | several | - | - | -
EFV_GLCt2pp: Glucuronate transport in via proton symport Efavirenz Glucuronide, periplasmatic | Efavirenz Glucuronide [periplasm] + H+ [periplasm] -> Efavirenz Glucuronide [cytosol] + H+ [cytosol] | several | - | - | -
EFVtepp: beta-glucuronidase reaction product export Efavirenz, periplasmatic | Efavirenz [cytosol] -> Efavirenz [periplasm] | several | - | - | -
EFVtex: Efavirenz diffusion extracellular to periplasm | Efavirenz [extracellular space] <-> Efavirenz [periplasm] | several | - | - | -
ELTR_GLCtex: Eltrombopag Glucuronide (M2) diffusion extracellular to periplasm | Eltrombopag Glucuronide (M2) [extracellular space] <-> Eltrombopag Glucuronide (M2) [periplasm] | several | - | - | -
ELTR_GLCt2pp: Glucuronate transport in via proton symport Eltrombopag Glucuronide (M2), periplasmatic | Eltrombopag Glucuronide (M2) [periplasm] + H+ [periplasm] -> Eltrombopag Glucuronide (M2) [cytosol] + H+ [cytosol] | several | - | - | -
ELTR_M3tex: Eltrombopag M3 (Glucuronide Conjugate) diffusion extracellular to periplasm | Eltrombopag M3 (Glucuronide Conjugate) [extracellular space] <-> Eltrombopag M3 (Glucuronide Conjugate) [periplasm] | several | - | - | -
ELTR_M3t2pp: Glucuronate transport in via proton symport Eltrombopag M3 (Glucuronide Conjugate), periplasmatic | Eltrombopag M3 (Glucuronide Conjugate) [periplasm] + H+ [periplasm] -> Eltrombopag M3 (Glucuronide Conjugate) [cytosol] + H+ [cytosol] | several | - | - | -
ELTR_M4tex: Eltrombopag M4 (Glucuronide Conjugate) diffusion extracellular to periplasm | Eltrombopag M4 (Glucuronide Conjugate) [extracellular space] <-> Eltrombopag M4 (Glucuronide Conjugate) [periplasm] | several | - | - | -
ELTR_M4t2pp: Glucuronate transport in via proton symport Eltrombopag M4 (Glucuronide Conjugate), periplasmatic | Eltrombopag M4 (Glucuronide Conjugate) [periplasm] + H+ [periplasm] -> Eltrombopag M4 (Glucuronide Conjugate) [cytosol] + H+ [cytosol] | several | - | - | -
ELTRtepp: beta-glucuronidase reaction product export Eltrombopag, periplasmatic | Eltrombopag [cytosol] -> Eltrombopag [periplasm] | several | - | - | -
ELTRtex: Eltrombopag diffusion extracellular to periplasm | Eltrombopag [extracellular space] <-> Eltrombopag [periplasm] | several | - | - | -
ESTRADIOLGLCtex: 17beta-estradiol 3-glucosiduronic acid diffusion extracellular to periplasm | 17beta-estradiol 3-glucosiduronic acid [extracellular space] <-> 17beta-estradiol 3-glucosiduronic acid [periplasm] | several | - | - | -
ESTRADIOLGLCt2ipp: Glucuronate transport in via proton symport estradiol-17-glucuronide, periplasmatic | 17beta-estradiol 3-glucosiduronic acid [periplasm] + H+ [periplasm] -> 17beta-estradiol 3-glucosiduronic acid [cytosol] + H+ [cytosol] | several | - | - | -
ESTRADIOLtepp: beta-glucuronidase reaction product export estradiol, periplasmatic | Estradiol c [cytosol] -> Estradiol c [periplasm] | several | - | - | -
ESTRADIOLtex: estradiol diffusion extracellular to periplasm | Estradiol c [extracellular space] <-> Estradiol c [periplasm] | several | - | - | -
ESTRIOLGLCtex: 16-Glucuronide-estriol diffusion extracellular to periplasm | 16-Glucuronide-estriol [extracellular space] <-> 16-Glucuronide-estriol [periplasm] | several | - | - | -
ESTRIOLGLCt2pp: Glucuronate transport in via proton symport estriol-16-glucuronide, periplasmatic | 16-Glucuronide-estriol [periplasm] + H+ [periplasm] -> 16-Glucuronide-estriol [cytosol] + H+ [cytosol] | several | - | - | -
ESTRIOLtepp: beta-glucuronidase reaction product export estriol, periplasmatic | Estriol c [cytosol] -> Estriol c [periplasm] | several | - | - | -
ESTRIOLtex: estriol diffusion extracellular to periplasm | Estriol c [extracellular space] <-> Estriol c [periplasm] | several | - | - | -
ESTRONEGLCtex: estrone 3-glucosiduronic acid diffusion extracellular to periplasm | estrone 3-glucosiduronic acid [extracellular space] <-> estrone 3-glucosiduronic acid [periplasm] | several | - | - | -
ESTRONEGLCt2pp: Glucuronate transport in via proton symport Estrone-3-glucuronide, periplasmatic | estrone 3-glucosiduronic acid [periplasm] + H+ [periplasm] -> estrone 3-glucosiduronic acid [cytosol] + H+ [cytosol] | several | - | - | -
ESTRONEtex: estrone diffusion extracellular to periplasm | Estrone cytosol [extracellular space] <-> Estrone cytosol [periplasm] | several | - | - | -
ESTRONEtpp: beta-glucuronidase reaction product export estrone, periplasmatic | Estrone cytosol [cytosol] -> Estrone cytosol [periplasm] | several | - | - | -
ETHAtex: etha[c] diffusion extracellular to periplasm | Ethanolamine [extracellular space] <-> Ethanolamine [periplasm] | several | - | - | -
ETHAt2pp: Ethanolamine transport in via proton symport, periplasmatic | Ethanolamine [periplasm] + H+ [periplasm] -> Ethanolamine [cytosol] + H+ [cytosol] | several | - | - | -
ETHSO3tex: ethanesulfonate diffusion extracellular to periplasm | ethanesulfonate [extracellular space] <-> ethanesulfonate [periplasm] | several | - | - | -
ETHSO3abcpp: ethanesulfonate transport via ABC system, periplasmatic | ATP [cytosol] + ethanesulfonate [periplasm] + H2O [cytosol] -> ADP [cytosol] + ethanesulfonate [cytosol] + H+ [cytosol] + phosphate [cytosol] | several | - | - | -
ETOHtex: ethanol diffusion extracellular to periplasm | Ethanol [extracellular space] <-> Ethanol [periplasm] | several | - | - | -
ETOHt2rpp: ethanol reversible transport via proton symport, periplasmatic | Ethanol [periplasm] + H+ [periplasm] <-> Ethanol [cytosol] + H+ [cytosol] | several | - | - | -
EZTMB_GLCtex: Ezetimibe Glucuronide diffusion extracellular to periplasm | Ezetimibe Glucuronide [extracellular space] <-> Ezetimibe Glucuronide [periplasm] | several | - | - | -
EZTMB_GLCt2pp: Glucuronate transport in via proton symport Ezetimibe Glucuronide, periplasmatic | Ezetimibe Glucuronide [periplasm] + H+ [periplasm] -> Ezetimibe Glucuronide [cytosol] + H+ [cytosol] | several | - | - | -
EZTMBtepp: beta-glucuronidase reaction product export Ezetimibe, periplasmatic | Ezetimibe [cytosol] -> Ezetimibe [periplasm] | several | - | - | -
EZTMBtex: Ezetimibe diffusion extracellular to periplasm | Ezetimibe [extracellular space] <-> Ezetimibe [periplasm] | several | - | - | -
FALDtex: formaldehyde diffusion extracellular to periplasm | formaldehyde [extracellular space] <-> formaldehyde [periplasm] | several | - | - | -
r1421pp: Free Diffusion, periplasmatic | formaldehyde [periplasm] <-> formaldehyde [cytosol] | several | - | - | -
FCSNtex: 5-Fluorocytosine diffusion extracellular to periplasm | 5-Fluorocytosine [extracellular space] <-> 5-Fluorocytosine [periplasm] | several | - | - | -
FCSNtpp: 5-fluorocytosine transport via Faciliated Diffusion, periplasmatic | 5-Fluorocytosine [periplasm] <-> 5-Fluorocytosine [cytosol] | several | - | - | -
FE2tex: Fe2+ diffusion extracellular to periplasm | Fe2+ [extracellular space] <-> Fe2+ [periplasm] | several | - | - | -
FE2abcpp: iron (II) transport via ABC system, periplasmatic | ATP [cytosol] + Fe2+ [periplasm] + H2O [cytosol] -> ADP [cytosol] + Fe2+ [cytosol] + H+ [cytosol] + phosphate [cytosol] | several | - | - | -
FE3tex: Fe3+ diffusion extracellular to periplasm | Fe3+ [extracellular space] <-> Fe3+ [periplasm] | several | - | - | -
FE3abcpp: iron (III) transport via ABC system, periplasmatic | ATP [cytosol] + Fe3+ [periplasm] + H2O [cytosol] -> ADP [cytosol] + Fe3+ [cytosol] + H+ [cytosol] + phosphate [cytosol] | several | 3.6.3.30 | - | -
FE3t4pp: iron III transport, periplasmatic | Fe3+ [periplasm] -> Fe3+ [cytosol] | several | - | - | -
FECRMtex: Ferrichrome diffusion extracellular to periplasm | Ferrichrome [extracellular space] <-> Ferrichrome [periplasm] | several | - | - | -
FECRMabcpp: Ferrichrome transport via ABC module, periplasmatic | ATP [cytosol] + Ferrichrome [periplasm] + H2O [cytosol] -> ADP [cytosol] + Ferrichrome [cytosol] + H+ [cytosol] + phosphate [cytosol] | several | 3.6.3.34 | - | -
FOLtepp: Folate secretion, periplasmatic | Folate [cytosol] -> Folate [periplasm] | several | - | - | -
FOLtex: Folate diffusion extracellular to periplasm | Folate [extracellular space] <-> Folate [periplasm] | several | - | - | -
FORtex: Formate diffusion extracellular to periplasm | Formate [extracellular space] <-> Formate [periplasm] | several | - | - | -
FORt2rpp: formate transport in via proton symport, periplasmatic | Formate [periplasm] + H+ [periplasm] <-> Formate [cytosol] + H+ [cytosol] | several | - | - | -
FRUURtex: D-Fructuronate diffusion extracellular to periplasm | D-Fructuronate [extracellular space] <-> D-Fructuronate [periplasm] | several | - | - | -
FRUURt2rpp: D-fructuronate transport via proton symport, reversible, periplasmatic | D-Fructuronate [periplasm] + H+ [periplasm] <-> D-Fructuronate [cytosol] + H+ [cytosol] | several | - | - | -
FRUtex: D-Fructose diffusion extracellular to periplasm | D-Fructose [extracellular space] <-> D-Fructose [periplasm] | several | - | - | -
FRUptspp: D-fructose transport via PEP:Pyr PTS, periplasmatic | D-Fructose [periplasm] + Phosphoenolpyruvate [cytosol] -> D-Fructose 1-phosphate [cytosol] + Pyruvate [cytosol] | several | - | - | -
FUC1P_Ltex: L-Fucose 1-phosphate diffusion extracellular to periplasm | L-Fucose 1-phosphate [extracellular space] <-> L-Fucose 1-phosphate [periplasm] | several | - | - | -
F1PPtpp: Fucose 1-phosphate transport via phosphate antiport, periplasmatic | L-Fucose 1-phosphate [periplasm] + 2 phosphate [cytosol] <-> L-Fucose 1-phosphate [cytosol] + 2 phosphate [periplasm] | several | - | - | -
FUMtex: Fumarate diffusion extracellular to periplasm | Fumarate [extracellular space] <-> Fumarate [periplasm] | several | - | - | -
FUMt2_2pp: Fumarate transport via proton symport (2 H), periplasmatic | Fumarate [periplasm] + 2 H+ [periplasm] -> Fumarate [cytosol] + 2 H+ [cytosol] | several | - | - | -
FUMtpp: Fumarate transport via diffusion, periplasmatic | Fumarate [cytosol] <-> Fumarate [periplasm] | several | - | - | -
FUMt2pp: fumarate irreversible transport via symport, periplasmatic | Fumarate [periplasm] + H+ [periplasm] -> Fumarate [cytosol] + H+ [cytosol] | several | - | - | -
FVSGLUCtex: fluvstatin-glucuronide diffusion extracellular to periplasm | fluvstatin-glucuronide [extracellular space] <-> fluvstatin-glucuronide [periplasm] | several | - | - | -
FVSGLUCt2pp: Glucuronate transport in via proton symport fluvstatin-glucuronide, periplasmatic | fluvstatin-glucuronide [periplasm] + H+ [periplasm] -> fluvstatin-glucuronide [cytosol] + H+ [cytosol] | several | - | - | -
FVSTETGLUtex: des-isopropyl-dihydro-fluvastatin-tetranor-glucuronide diffusion extracellular to periplasm | des-isopropyl-dihydro-fluvastatin-tetranor-glucuronide [extracellular space] <-> des-isopropyl-dihydro-fluvastatin-tetranor-glucuronide [periplasm] | several | - | - | -
FVSTETGLUt2pp: Glucuronate transport in via proton symport des-isopropyl-dihydro-fluvastatin-tetranor-glucuronide, periplasmatic | des-isopropyl-dihydro-fluvastatin-tetranor-glucuronide [periplasm] + H+ [periplasm] -> des-isopropyl-dihydro-fluvastatin-tetranor-glucuronide [cytosol] + H+ [cytosol] | several | - | - | -
FVSTETtepp: beta-glucuronidase reaction product export des-isopropyl-dihydro-fluvastatin-tetranor, periplasmatic | des-isopropyl-dihydro-fluvastatin-tetranor [cytosol] -> des-isopropyl-dihydro-fluvastatin-tetranor [periplasm] | several | - | - | -
FVSTETtex: des-isopropyl-dihydro-fluvastatin-tetranor diffusion extracellular to periplasm | des-isopropyl-dihydro-fluvastatin-tetranor [extracellular space] <-> des-isopropyl-dihydro-fluvastatin-tetranor [periplasm] | several | - | - | -
FVStepp: beta-glucuronidase reaction product export fluvastatin, periplasmatic | fluvastatin [cytosol] -> fluvastatin [periplasm] | several | - | - | -
FVStex: fluvastatin diffusion extracellular to periplasm | fluvastatin [extracellular space] <-> fluvastatin [periplasm] | several | - | - | -
G6Ptex: D-Glucose 6-phosphate diffusion extracellular to periplasm | D-Glucose 6-phosphate [extracellular space] <-> D-Glucose 6-phosphate [periplasm] | several | - | - | -
G6Pt6_2pp: Glucose-6-phosphate transport via phosphate antiport, periplasmatic | D-Glucose 6-phosphate [periplasm] + 2 phosphate [cytosol] -> D-Glucose 6-phosphate [cytosol] + 2 phosphate [periplasm] | several | - | - | -
GALCTN_Dtex: D-Galactonate diffusion extracellular to periplasm | D-Galactonate [extracellular space] <-> D-Galactonate [periplasm] | several | - | - | -
GALCTNt2rpp: D-galactonate transport via proton symport, reversible, periplasmatic | D-Galactonate [periplasm] + H+ [periplasm] <-> D-Galactonate [cytosol] + H+ [cytosol] | several | - | - | -
GALCT_Dtex: D-Galactarate diffusion extracellular to periplasm | D-Galactarate [extracellular space] <-> D-Galactarate [periplasm] | several | - | - | -
GALACtpp: galactarate transport in via proton symport, periplasmatic | D-Galactarate [periplasm] + H+ [periplasm] <-> D-Galactarate [cytosol] + H+ [cytosol] | several | - | - | -
GALTtex: galactitol diffusion extracellular to periplasm | galactitol [extracellular space] <-> galactitol [periplasm] | several | - | - | -
GALTptspp: Galactitol transport via PEP:Pyr PTS, periplasmatic | galactitol [periplasm] + Phosphoenolpyruvate [cytosol] -> Galactitol 1-phosphate [cytosol] + Pyruvate [cytosol] | several | - | - | -
GALURt2rpp: galacturonate transport in via proton symport, periplasmatic | D-Galacturonate [cytosol] + H+ [cytosol] <-> D-Galacturonate [periplasm] + H+ [periplasm] | several | - | - | -
GALURtex: D-Galacturonate diffusion extracellular to periplasm | D-Galacturonate [extracellular space] <-> D-Galacturonate [periplasm] | several | - | - | -
GALtex: D-Galactose diffusion extracellular to periplasm | D-Galactose [extracellular space] <-> D-Galactose [periplasm] | several | - | - | -
GALabcpp: D-galactose transport via ABC system, periplasmatic | ATP [cytosol] + D-Galactose [periplasm] + H2O [cytosol] -> ADP [cytosol] + D-Galactose [cytosol] + H+ [cytosol] + phosphate [cytosol] | several | 3.6.3.17 | - | -
GALt1rpp: Galactose Transport (Uniport), periplasmatic | D-Galactose [periplasm] <-> D-Galactose [cytosol] | several | - | - | -
GALt2_2ipp: D-Galactose Transport via Proton Symport, periplasmatic | D-Galactose [periplasm] + 2 H+ [periplasm] -> D-Galactose [cytosol] + 2 H+ [cytosol] | several | - | - | -
GAMtex: D-Glucosamine diffusion extracellular to periplasm | D-Glucosamine [extracellular space] <-> D-Glucosamine [periplasm] | several | - | - | -
GAMptspp: D-glucosamine transport via PEP:Pyr PTS, periplasmatic | D-Glucosamine [periplasm] + Phosphoenolpyruvate [cytosol] -> D-Glucosamine 6-phosphate [cytosol] + Pyruvate [cytosol] | several | - | - | -
GBBTNtpp: gamma-butyrobetaine transport, periplasmatic | gamma-butyrobetaine [cytosol] -> gamma-butyrobetaine [periplasm] | several | - | - | -
GCHOLAtex: Glycocholate diffusion extracellular to periplasm | glycocholate [extracellular space] <-> glycocholate [periplasm] | several | - | - | -
GLC3MEACPtex: glucuronide-conjugate of 3-methoxy-acetaminophen diffusion extracellular to periplasm | glucuronide-conjugate of 3-methoxy-acetaminophen [extracellular space] <-> glucuronide-conjugate of 3-methoxy-acetaminophen [periplasm] | several | - | - | -
GLC3MEACPt2pp: Glucuronate transport in via proton symport glucuronide-conjugate of 3-methoxy-acetaminophen, periplasmatic | glucuronide-conjugate of 3-methoxy-acetaminophen [periplasm] + H+ [periplasm] -> glucuronide-conjugate of 3-methoxy-acetaminophen [cytosol] + H+ [cytosol] | several | - | - | -
GLCNtex: D-gluconate diffusion extracellular to periplasm | D-gluconate [extracellular space] <-> D-gluconate [periplasm] | several | - | - | -
GLCNt2rpp: D-gluconate transport via proton symport, reversible, periplasmatic | D-gluconate [periplasm] + H+ [periplasm] <-> D-gluconate [cytosol] + H+ [cytosol] | several | - | - | -
GLCRtex: D-glucarate(2-) diffusion extracellular to periplasm | D-glucarate(2-) [extracellular space] <-> D-glucarate(2-) [periplasm] | several | - | - | -
GLCRt2pp: glucarate transport in via proton symport, periplasmatic | D-glucarate(2-) [periplasm] + H+ [periplasm] <-> D-glucarate(2-) [cytosol] + H+ [cytosol] | several | - | - | -
GLCURtex: D-glucuronate diffusion extracellular to periplasm | D-glucuronate [extracellular space] <-> D-glucuronate [periplasm] | several | - | - | -
GLCURt2rpp: glucuronate transport in via proton symport, periplasmatic | D-glucuronate [periplasm] + H+ [periplasm] <-> D-glucuronate [cytosol] + H+ [cytosol] | several | - | - | -
GLC_Dtex: D-glucose diffusion extracellular to periplasm | D-glucose [extracellular space] <-> D-glucose [periplasm] | several | - | - | -
GLCabcpp: D-glucose transport via ABC system, periplasmatic | ATP [cytosol] + D-glucose [periplasm] + H2O [cytosol] -> ADP [cytosol] + D-glucose [cytosol] + H+ [cytosol] + phosphate [cytosol] | several | 3.6.3.17 | - | -
GLCptspp: D-glucose transport via PEP:Pyr PTS, periplasmatic | D-glucose [periplasm] + Phosphoenolpyruvate [cytosol] -> D-Glucose 6-phosphate [cytosol] + Pyruvate [cytosol] | several | - | - | -
GLN_Ltex: L-glutamine diffusion extracellular to periplasm | L-glutamine [extracellular space] <-> L-glutamine [periplasm] | several | - | - | -
GLNabcpp: L-glutamine transport via ABC system, periplasmatic | ATP [cytosol] + L-glutamine [periplasm] + H2O [cytosol] -> ADP [cytosol] + L-glutamine [cytosol] + H+ [cytosol] + phosphate [cytosol] | several | 3.6.3.21 | - | -
GLNt2rpp: L-glutamine reversible transport via proton symport, periplasmatic | L-glutamine [periplasm] + H+ [periplasm] <-> L-glutamine [cytosol] + H+ [cytosol] | several | - | - | -
GLTMN_GLCtex: Galantamine Glucuronide diffusion extracellular to periplasm | Galantamine Glucuronide [extracellular space] <-> Galantamine Glucuronide [periplasm] | several | - | - | -
GLTMN_GLCt2pp: Glucuronate transport in via proton symport Galantamine Glucuronide, periplasmatic | Galantamine Glucuronide [periplasm] + H+ [periplasm] -> Galantamine Glucuronide [cytosol] + H+ [cytosol] | several | - | - | -
GLTMNtepp: beta-glucuronidase reaction product export Galantamine, periplasmatic | Galantamine [cytosol] -> Galantamine [periplasm] | several | - | - | -
GLTMNtex: Galantamine diffusion extracellular to periplasm | Galantamine [extracellular space] <-> Galantamine [periplasm] | several | - | - | -
GLU_Ltex: L-glutamate diffusion extracellular to periplasm | L-glutamate [extracellular space] <-> L-glutamate [periplasm] | several | - | - | -
GLUabcpp: L-glutamate transport via ABC system, periplasmatic | ATP [cytosol] + L-glutamate [periplasm] + H2O [cytosol] -> ADP [cytosol] + L-glutamate [cytosol] + H+ [cytosol] + phosphate [cytosol] | several | 3.6.3.21 | - | -
GLUt2pp: L-glutamate transport in via proton symport, periplasmatic | L-glutamate [periplasm] + H+ [periplasm] -> L-glutamate [cytosol] + H+ [cytosol] | several | - | - | -
r1144pp: Major Facilitator (Mfs) Tcdb:2.A.18.6.3, periplasmatic | L-glutamate [periplasm] + Sodium [periplasm] -> L-glutamate [cytosol] + Sodium [cytosol] | several | - | - | -
GLYASNtex: Glycyl-L-asparagine diffusion extracellular to periplasm | Glycyl-L-asparagine [extracellular space] <-> Glycyl-L-asparagine [periplasm] | several | - | - | -
GLYASNabcpp: Glycyl-L-asparagine transport via ABC system, periplasmatic | ATP [cytosol] + Glycyl-L-asparagine [periplasm] + H2O [cytosol] -> ADP [cytosol] + Glycyl-L-asparagine [cytosol] + H+ [cytosol] + phosphate [cytosol] | several | - | - | -
GLYASPtex: Glycyl-L-aspartate diffusion extracellular to periplasm | Glycyl-L-aspartate [extracellular space] <-> Glycyl-L-aspartate [periplasm] | several | - | - | -
GLYASPabcpp: Glycyl-L-aspartate transport via ABC system, periplasmatic | ATP [cytosol] + Glycyl-L-aspartate [periplasm] + H2O [cytosol] -> ADP [cytosol] + Glycyl-L-aspartate [cytosol] + H+ [cytosol] + phosphate [cytosol] | several | - | - | -
GLYBtex: glycine betaine diffusion extracellular to periplasm | glycine betaine [extracellular space] <-> glycine betaine [periplasm] | several | - | - | -
GLYBabcpp: Glycine betaine transport via ABC system, periplasmatic | ATP [cytosol] + glycine betaine [periplasm] + H2O [cytosol] -> ADP [cytosol] + glycine betaine [cytosol] + H+ [cytosol] + phosphate [cytosol] | several | - | - | -
GLYBt2rpp: Glycine betaine transport via proton symport, reversible, periplasmatic | glycine betaine [periplasm] + H+ [periplasm] <-> glycine betaine [cytosol] + H+ [cytosol] | several | - | - | -
GLYC3Ptex: Glycerol 3-phosphate diffusion extracellular to periplasm | Glycerol 3-phosphate [extracellular space] <-> Glycerol 3-phosphate [periplasm] | several | - | - | -